Starch and sucrose metabolism in Staphylococcus aureus subsp. aureus Mu50
Subsystem of Staphylococcus aureus subsp. aureus Mu50 (ModelSEED/ProjectNotebooks), a genome-scale metabolic model of Staphylococcus aureus subsp. aureus Mu50. It holds 3 reactions and 3 genes.
The model file names no subsystems; reactions are grouped by the subsystem or pathway that their identifiers have in BiGG, VMH, KEGG or MetaCyc, so a group may be only a fragment of its pathway.

1. Sucrose 6-phosphate fructohydrolase, EC 3.2.1.26
   6-Phosphosucrose + H2O <-> D-Fructose + D-glucose-6-phosphate  (cytosol)
   Genes: peg_2041

2. alpha,alpha-Trehalose-6-phosphate phosphoglucohydrolase, EC 3.2.1.122, 3.2.1.93
   Trehalose 6-phosphate + H2O <-> D-glucose-6-phosphate + D-Glucose  (cytosol)
   Genes: peg_475

3. alpha-D-Glucoside glucohydrolase, EC 3.2.1.20
   Maltose + H2O <-> 2 D-Glucose  (cytosol)
   Genes: peg_1507

Genes: peg_2041, peg_475, peg_1507